# Biosynthesis of amino acids - Antiquaquibacter oligotrophicus
KEGG pathway aog01230
Organism: Antiquaquibacter oligotrophicus (Prokaryotes > Bacteria > Actinomycetota > Antiquaquibacter)
Genes are placed on KEGG's reference pathway by orthology. The organism may not use every step.
Class: Pathway map

This map presents a modular architecture of the biosynthesis pathways of twenty amino acids, which may be viewed as consisting of the core part and its extensions. The core part is the KEGG module for conversion of three-carbon compounds from glyceraldehyde-3P to pyruvate, together with the pathways around serine and glycine. This KEGG module is the most conserved one in the KEGG MODULE database and is found in almost all the completely sequenced genomes. The extensions are the pathways containing the reaction modules RM001, RM033, RM032, and RM002 for biosynthesis of branched-chain amino acids (left) and basic amino acids (bottom), and the pathways for biosynthesis of histidine and aromatic amino acids (top right). It is interesting to note that the so-called essential amino acids that cannot be synthesized in human and other organisms generally appear in these extensions. Furthermore, the bottom extension of basic amino acids appears to be most divergent containing multiple pathways for lysine biosynthesis and multiple gene sets for arginine biosynthesis.

Valine/isoleucine biosynthesis, pyruvate => valine / 2-oxobutanoate => isoleucine (module M00019, complete in this genome)
(1) Pyruvate => (S)-2-Acetolactate. (S)-2-Acetolactate + CO2 <=> 2 Pyruvate (R00226, EC 2.2.1.6). Catalysed by acetolactate synthase I/II/III large subunit: LH407_11180; acetolactate synthase I/III small subunit: ilvN (LH407_11185).
(2) (S)-2-Acetolactate <=> 3-Hydroxy-3-methyl-2-oxobutanoic acid (R05071, EC 1.1.1.86). Catalysed by ketol-acid reductoisomerase: ilvC (LH407_11190).
(3) 3-Hydroxy-3-methyl-2-oxobutanoic acid => (R)-2,3-Dihydroxy-3-methylbutanoate. (R)-2,3-Dihydroxy-3-methylbutanoate + NADP+ <=> 3-Hydroxy-3-methyl-2-oxobutanoic acid + NADPH + H+ (R04440, EC 1.1.1.86). Catalysed by ketol-acid reductoisomerase: ilvC.
- Alternative to steps 2-3: (S)-2-Acetolactate => (R)-2,3-Dihydroxy-3-methylbutanoate. (R)-2,3-Dihydroxy-3-methylbutanoate + NADP+ <=> (S)-2-Acetolactate + NADPH + H+ (R04439, EC 1.1.1.86). Catalysed by ketol-acid reductoisomerase: ilvC.
(4) (R)-2,3-Dihydroxy-3-methylbutanoate => 3-Methyl-2-oxobutanoic acid. (R)-2,3-Dihydroxy-3-methylbutanoate <=> 3-Methyl-2-oxobutanoic acid + H2O (R04441, EC 4.2.1.9). Catalysed by dihydroxy-acid dehydratase: ilvD (LH407_11175).
(5) 3-Methyl-2-oxobutanoic acid <=> L-Valine. L-Valine + 2-Oxoglutarate <=> 3-Methyl-2-oxobutanoic acid + L-Glutamate (R01214, EC 2.6.1.42). Catalysed by branched-chain amino acid aminotransferase: LH407_11565.
(6) New starting compound: 2-Oxobutanoate => (S)-2-Aceto-2-hydroxybutanoate. Pyruvate + 2-Oxobutanoate <=> (S)-2-Aceto-2-hydroxybutanoate + CO2 (R08648, EC 2.2.1.6). Catalysed by acetolactate synthase I/II/III large subunit: LH407_11180; acetolactate synthase I/III small subunit: ilvN.
(7) (S)-2-Aceto-2-hydroxybutanoate <=> (R)-3-Hydroxy-3-methyl-2-oxopentanoate (R05069, EC 1.1.1.86). Catalysed by ketol-acid reductoisomerase: ilvC.
(8) (R)-3-Hydroxy-3-methyl-2-oxopentanoate => (R)-2,3-Dihydroxy-3-methylpentanoate. (R)-2,3-Dihydroxy-3-methylpentanoate + NADP+ <=> (R)-3-Hydroxy-3-methyl-2-oxopentanoate + NADPH + H+ (R05068, EC 1.1.1.86). Catalysed by ketol-acid reductoisomerase: ilvC.
(9) (R)-2,3-Dihydroxy-3-methylpentanoate => (S)-3-Methyl-2-oxopentanoic acid. (R)-2,3-Dihydroxy-3-methylpentanoate <=> (S)-3-Methyl-2-oxopentanoic acid + H2O (R05070, EC 4.2.1.9). Catalysed by dihydroxy-acid dehydratase: ilvD.
(10) (S)-3-Methyl-2-oxopentanoic acid <=> L-Isoleucine. L-Isoleucine + 2-Oxoglutarate <=> (S)-3-Methyl-2-oxopentanoic acid + L-Glutamate (R02199, EC 2.6.1.42). Catalysed by branched-chain amino acid aminotransferase: LH407_11565.

Lysine biosynthesis, succinyl-DAP pathway, aspartate => lysine (module M00016, complete in this genome)
(1) L-Aspartate => 4-Phospho-L-aspartate. ATP + L-Aspartate <=> ADP + 4-Phospho-L-aspartate (R00480, EC 2.7.2.4). Catalysed by aspartate kinase: LH407_09755.
(2) 4-Phospho-L-aspartate => L-Aspartate 4-semialdehyde. L-Aspartate 4-semialdehyde + Orthophosphate + NADP+ <=> 4-Phospho-L-aspartate + NADPH + H+ (R02291, EC 1.2.1.11). Catalysed by aspartate-semialdehyde dehydrogenase: LH407_09760.
(3) L-Aspartate 4-semialdehyde => (2S,4S)-4-Hydroxy-2,3,4,5-tetrahydrodipicolinate. L-Aspartate 4-semialdehyde + Pyruvate <=> (2S,4S)-4-Hydroxy-2,3,4,5-tetrahydrodipicolinate + H2O (R10147, EC 4.3.3.7). Catalysed by 4-hydroxy-tetrahydrodipicolinate synthase: dapA (LH407_01695).
(4) (2S,4S)-4-Hydroxy-2,3,4,5-tetrahydrodipicolinate => 2,3,4,5-Tetrahydrodipicolinate. 2,3,4,5-Tetrahydrodipicolinate + NAD+ + H2O <=> (2S,4S)-4-Hydroxy-2,3,4,5-tetrahydrodipicolinate + NADH + H+ (R04198, EC 1.17.1.8). Catalysed by 4-hydroxy-tetrahydrodipicolinate reductase: dapB (LH407_01730). Alternatively: 2,3,4,5-Tetrahydrodipicolinate + NADP+ + H2O <=> (2S,4S)-4-Hydroxy-2,3,4,5-tetrahydrodipicolinate + NADPH + H+ (R04199, EC 1.17.1.8). Catalysed by 4-hydroxy-tetrahydrodipicolinate reductase: dapB.
(5) 2,3,4,5-Tetrahydrodipicolinate => N-Succinyl-2-L-amino-6-oxoheptanedioate. Succinyl-CoA + 2,3,4,5-Tetrahydrodipicolinate + H2O <=> CoA + N-Succinyl-2-L-amino-6-oxoheptanedioate (R04365, EC 2.3.1.117). Catalysed by 2,3,4,5-tetrahydropyridine-2,6-dicarboxylate N-succinyltransferase: dapD (LH407_03110).
(6) N-Succinyl-2-L-amino-6-oxoheptanedioate => N-Succinyl-LL-2,6-diaminoheptanedioate. N-Succinyl-LL-2,6-diaminoheptanedioate + 2-Oxoglutarate <=> N-Succinyl-2-L-amino-6-oxoheptanedioate + L-Glutamate (R04475, EC 2.6.1.17). Catalysed by acetylornithine/N-succinyldiaminopimelate aminotransferase: LH407_01505; N-succinyldiaminopimelate aminotransferase: LH407_02905.
(7) N-Succinyl-LL-2,6-diaminoheptanedioate => LL-2,6-Diaminoheptanedioate. N-Succinyl-LL-2,6-diaminoheptanedioate + H2O <=> Succinate + LL-2,6-Diaminoheptanedioate (R02734, EC 3.5.1.18). Catalysed by succinyl-diaminopimelate desuccinylase: dapE (LH407_03105), LH407_03260.
(8) LL-2,6-Diaminoheptanedioate <=> meso-2,6-Diaminoheptanedioate (R02735, EC 5.1.1.7). Catalysed by diaminopimelate epimerase: dapF (LH407_01640).
(9) meso-2,6-Diaminoheptanedioate => L-Lysine. meso-2,6-Diaminoheptanedioate <=> L-Lysine + CO2 (R00451, EC 4.1.1.20). Catalysed by diaminopimelate decarboxylase: lysA (LH407_02400).

Histidine biosynthesis, PRPP => histidine (module M00026, complete in this genome)
(1) 5-Phospho-alpha-D-ribose 1-diphosphate => 1-(5-Phospho-D-ribosyl)-ATP. 1-(5-Phospho-D-ribosyl)-ATP + Diphosphate <=> ATP + 5-Phospho-alpha-D-ribose 1-diphosphate (R01071, EC 2.4.2.17). Catalysed by ATP phosphoribosyltransferase: hisG (LH407_00260).
(2) 1-(5-Phospho-D-ribosyl)-ATP => Phosphoribosyl-AMP. 1-(5-Phospho-D-ribosyl)-ATP + H2O <=> Phosphoribosyl-AMP + Diphosphate (R04035, EC 3.6.1.31). Catalysed by phosphoribosyl-ATP pyrophosphohydrolase: LH407_00255.
(3) Phosphoribosyl-AMP => 5-(5-Phospho-D-ribosylaminoformimino)-1-(5-phosphoribosyl)-imidazole-4-carboxamide. Phosphoribosyl-AMP + H2O <=> 5-(5-Phospho-D-ribosylaminoformimino)-1-(5-phosphoribosyl)-imidazole-4-carboxamide (R04037, EC 3.5.4.19). Catalysed by phosphoribosyl-AMP cyclohydrolase: hisI (LH407_00270).
(4) 5-(5-Phospho-D-ribosylaminoformimino)-1-(5-phosphoribosyl)-imidazole-4-carboxamide <=> N-(5'-Phospho-D-1'-ribulosylformimino)-5-amino-1-(5''-phospho-D-ribosyl)-4-imidazolecarboxamide (R04640, EC 5.3.1.16). Catalysed by phosphoribosyl isomerase A: priA (LH407_01590).
(5) N-(5'-Phospho-D-1'-ribulosylformimino)-5-amino-1-(5''-phospho-D-ribosyl)-4-imidazolecarboxamide => D-erythro-1-(Imidazol-4-yl)glycerol 3-phosphate. N-(5'-Phospho-D-1'-ribulosylformimino)-5-amino-1-(5''-phospho-D-ribosyl)-4-imidazolecarboxamide + L-Glutamine <=> D-erythro-1-(Imidazol-4-yl)glycerol 3-phosphate + 1-(5'-Phosphoribosyl)-5-amino-4-imidazolecarboxamide + L-Glutamate (R04558, EC 4.3.2.10). Catalysed by imidazole glycerol-phosphate synthase subunit HisF: hisF (LH407_00265); imidazole glycerol-phosphate synthase subunit HisH: hisH (LH407_01595).
(6) D-erythro-1-(Imidazol-4-yl)glycerol 3-phosphate => 3-(Imidazol-4-yl)-2-oxopropyl phosphate. D-erythro-1-(Imidazol-4-yl)glycerol 3-phosphate <=> 3-(Imidazol-4-yl)-2-oxopropyl phosphate + H2O (R03457, EC 4.2.1.19). Catalysed by imidazoleglycerol-phosphate dehydratase: hisB (LH407_01600).
(7) 3-(Imidazol-4-yl)-2-oxopropyl phosphate => L-Histidinol phosphate. L-Histidinol phosphate + 2-Oxoglutarate <=> 3-(Imidazol-4-yl)-2-oxopropyl phosphate + L-Glutamate (R03243, EC 2.6.1.9). Catalysed by histidinol-phosphate aminotransferase: LH407_01605, LH407_07150.
(8) L-Histidinol phosphate => L-Histidinol. L-Histidinol phosphate + H2O <=> L-Histidinol + Orthophosphate (R03013, EC 3.1.3.15). Catalysed by histidinol-phosphatase: LH407_02655.
(9) L-Histidinol => L-Histidinal. L-Histidinol + NAD+ <=> L-Histidinal + NADH + H+ (R03012, EC 1.1.1.23). Catalysed by histidinol dehydrogenase: hisD (LH407_00925).
(10) L-Histidinal => L-Histidine. L-Histidinal + H2O + NAD+ <=> L-Histidine + NADH + H+ (R01163, EC 1.1.1.23). Catalysed by histidinol dehydrogenase: hisD.

Ornithine biosynthesis, glutamate => ornithine (module M00028, complete in this genome)
(1) L-Glutamate => N-Acetyl-L-glutamate. Acetyl-CoA + L-Glutamate <=> CoA + N-Acetyl-L-glutamate (R00259, EC 2.3.1.1). Catalysed by amino-acid N-acetyltransferase: LH407_05905; glutamate N-acetyltransferase / amino-acid N-acetyltransferase: argJ (LH407_01515).
(2) N-Acetyl-L-glutamate => N-Acetyl-L-glutamate 5-phosphate. ATP + N-Acetyl-L-glutamate <=> ADP + N-Acetyl-L-glutamate 5-phosphate (R02649, EC 2.7.2.8). Catalysed by acetylglutamate kinase: argB (LH407_01510).
(3) N-Acetyl-L-glutamate 5-phosphate => N-Acetyl-L-glutamate 5-semialdehyde. N-Acetyl-L-glutamate 5-semialdehyde + Orthophosphate + NADP+ <=> N-Acetyl-L-glutamate 5-phosphate + NADPH + H+ (R03443, EC 1.2.1.38). Catalysed by N-acetyl-gamma-glutamyl-phosphate reductase: argC (LH407_01520).
(4) N-Acetyl-L-glutamate 5-semialdehyde => N-Acetylornithine. N-Acetylornithine + 2-Oxoglutarate <=> N-Acetyl-L-glutamate 5-semialdehyde + L-Glutamate (R02283, EC 2.6.1.11). Catalysed by acetylornithine/N-succinyldiaminopimelate aminotransferase: LH407_01505.
(5) N-Acetylornithine => L-Ornithine. N-Acetylornithine + H2O <=> Acetate + L-Ornithine (R00669, EC 3.5.1.16). Catalysed by acetylornithine deacetylase: LH407_13870. Alternatively: N-Acetylornithine + L-Glutamate <=> L-Ornithine + N-Acetyl-L-glutamate (R02282, EC 2.3.1.35). Catalysed by glutamate N-acetyltransferase / amino-acid N-acetyltransferase: argJ.

Glycolysis, core module involving three-carbon compounds (module M00002, complete in this genome)
(1) Glycerone phosphate <=> D-Glyceraldehyde 3-phosphate. D-Glyceraldehyde 3-phosphate <=> Glycerone phosphate (R01015, EC 5.3.1.1). Catalysed by triosephosphate isomerase (TIM): tpiA (LH407_00435).
(2) D-Glyceraldehyde 3-phosphate <=> 3-Phospho-D-glyceroyl phosphate. D-Glyceraldehyde 3-phosphate + Orthophosphate + NAD+ <=> 3-Phospho-D-glyceroyl phosphate + NADH + H+ (R01061, EC 1.2.1.12). Catalysed by glyceraldehyde 3-phosphate dehydrogenase (phosphorylating): gap (LH407_00425).
(3) 3-Phospho-D-glyceroyl phosphate <=> 3-Phospho-D-glycerate. ATP + 3-Phospho-D-glycerate <=> ADP + 3-Phospho-D-glyceroyl phosphate (R01512, EC 2.7.2.3). Catalysed by phosphoglycerate kinase: LH407_00430.
(4) 3-Phospho-D-glycerate <=> 2-Phospho-D-glycerate. 2-Phospho-D-glycerate <=> 3-Phospho-D-glycerate (R01518, EC 5.4.2.11). Catalysed by 2,3-bisphosphoglycerate-dependent phosphoglycerate mutase: LH407_04745.
(5) 2-Phospho-D-glycerate <=> Phosphoenolpyruvate. 2-Phospho-D-glycerate <=> Phosphoenolpyruvate + H2O (R00658, EC 4.2.1.11). Catalysed by enolase 1/2/3: eno (LH407_03560).
(6) Phosphoenolpyruvate => Pyruvate. ATP + Pyruvate <=> ADP + Phosphoenolpyruvate (R00200, EC 2.7.1.40). Catalysed by pyruvate kinase: pyk (LH407_00320).

Threonine biosynthesis, aspartate => homoserine => threonine (module M00018, complete in this genome)
(1) L-Aspartate => 4-Phospho-L-aspartate. Reaction R00480 (LH407_09755), as in step 1 of module M00016.
(2) 4-Phospho-L-aspartate => L-Aspartate 4-semialdehyde. Reaction R02291 (LH407_09760), as in step 2 of module M00016.
(3) L-Aspartate 4-semialdehyde => L-Homoserine. L-Homoserine + NAD+ <=> L-Aspartate 4-semialdehyde + NADH + H+ (R01773, EC 1.1.1.3). Catalysed by homoserine dehydrogenase: LH407_02395. Alternatively: L-Homoserine + NADP+ <=> L-Aspartate 4-semialdehyde + NADPH + H+ (R01775, EC 1.1.1.3). Catalysed by homoserine dehydrogenase: LH407_02395.
(4) L-Homoserine => O-Phospho-L-homoserine. ATP + L-Homoserine <=> ADP + O-Phospho-L-homoserine (R01771, EC 2.7.1.39). Catalysed by homoserine kinase: thrB (LH407_02385).
(5) O-Phospho-L-homoserine => L-Threonine. O-Phospho-L-homoserine + H2O <=> L-Threonine + Orthophosphate (R01466, EC 4.2.3.1). Catalysed by threonine synthase: thrC (LH407_02390).

Pentose phosphate pathway, non-oxidative phase, fructose-6P => ribose-5P (module M00007, complete in this genome)
(1) D-Fructose 6-phosphate + D-Glyceraldehyde 3-phosphate <=> D-Erythrose 4-phosphate + D-Xylulose 5-phosphate (R01067, EC 2.2.1.1). Catalysed by transketolase: tkt (LH407_00475).
(2) D-Erythrose 4-phosphate + D-Fructose 6-phosphate <=> Sedoheptulose 7-phosphate + D-Glyceraldehyde 3-phosphate. Sedoheptulose 7-phosphate + D-Glyceraldehyde 3-phosphate <=> D-Erythrose 4-phosphate + D-Fructose 6-phosphate (R08575, EC 2.2.1.2). Catalysed by transaldolase: tal (LH407_00470).
(3) Sedoheptulose 7-phosphate + D-Glyceraldehyde 3-phosphate <=> D-Ribose 5-phosphate + D-Xylulose 5-phosphate (R01641, EC 2.2.1.1). Catalysed by transketolase: tkt.
(4) D-Xylulose 5-phosphate <=> D-Ribulose 5-phosphate. D-Ribulose 5-phosphate <=> D-Xylulose 5-phosphate (R01529, EC 5.1.3.1). Catalysed by ribulose-phosphate 3-epimerase: rpe (LH407_00245).
(5) D-Ribulose 5-phosphate <=> D-Ribose 5-phosphate. D-Ribose 5-phosphate <=> D-Ribulose 5-phosphate (R01056, EC 5.3.1.6). Catalysed by ribose 5-phosphate isomerase B: LH407_12880.

Serine biosynthesis, glycerate-3P => serine (module M00020, complete in this genome)
(1) 3-Phospho-D-glycerate <=> 3-Phosphonooxypyruvate. 3-Phospho-D-glycerate + NAD+ <=> 3-Phosphonooxypyruvate + NADH + H+ (R01513, EC 1.1.1.95). Catalysed by D-3-phosphoglycerate dehydrogenase / 2-oxoglutarate reductase: LH407_08710, serA (LH407_11550).
(2) 3-Phosphonooxypyruvate <=> O-Phospho-L-serine. O-Phospho-L-serine + 2-Oxoglutarate <=> 3-Phosphonooxypyruvate + L-Glutamate (R04173, EC 2.6.1.52). Catalysed by phosphoserine aminotransferase: serC (LH407_04345).
(3) O-Phospho-L-serine => L-Serine. O-Phospho-L-serine + H2O <=> L-Serine + Orthophosphate (R00582, EC 3.1.3.3). Catalysed by phosphoserine phosphatase: serB (LH407_00540).

Citrate cycle, first carbon oxidation, oxaloacetate => 2-oxoglutarate (module M00010, complete in this genome)
(1) Oxaloacetate + Acetyl-CoA => Citrate. Citrate + CoA <=> Acetyl-CoA + H2O + Oxaloacetate (R00351, EC 2.3.3.1, 2.3.3.5). Catalysed by citrate synthase: LH407_03130; 2-methylcitrate synthase: LH407_03905.
(2) Citrate => Isocitrate. Citrate <=> cis-Aconitate + H2O (R01325, EC 4.2.1.3). Catalysed by aconitate hydratase A / 2-methylisocitrate dehydratase: acnA (LH407_14095). Then: Isocitrate <=> cis-Aconitate + H2O (R01900, EC 4.2.1.3). Catalysed by aconitate hydratase A / 2-methylisocitrate dehydratase: acnA. Alternatively: Citrate <=> Isocitrate (R01324, EC 4.2.1.3). Catalysed by aconitate hydratase A / 2-methylisocitrate dehydratase: acnA.
(3) Isocitrate => 2-Oxoglutarate. Isocitrate + NADP+ <=> Oxalosuccinate + NADPH + H+ (R01899, EC 1.1.1.42). Catalysed by isocitrate dehydrogenase: LH407_05105. Then: Oxalosuccinate <=> 2-Oxoglutarate + CO2 (R00268, EC 1.1.1.42). Catalysed by isocitrate dehydrogenase: LH407_05105. Alternatively: Isocitrate + NADP+ <=> 2-Oxoglutarate + CO2 + NADPH + H+ (R00267, EC 1.1.1.42). Catalysed by isocitrate dehydrogenase: LH407_05105.

Proline biosynthesis, glutamate => proline (module M00015, complete in this genome)
(1) L-Glutamate => L-Glutamyl 5-phosphate. ATP + L-Glutamate <=> ADP + L-Glutamyl 5-phosphate (R00239, EC 2.7.2.11). Catalysed by glutamate 5-kinase: proB (LH407_13155).
(2) L-Glutamyl 5-phosphate => L-Glutamate 5-semialdehyde. L-Glutamate 5-semialdehyde + Orthophosphate + NADP+ <=> L-Glutamyl 5-phosphate + NADPH + H+ (R03313, EC 1.2.1.41). Catalysed by glutamate-5-semialdehyde dehydrogenase: LH407_13160.
(3) L-Glutamate 5-semialdehyde => (S)-1-Pyrroline-5-carboxylate. L-Glutamate 5-semialdehyde <=> (S)-1-Pyrroline-5-carboxylate + H2O (R03314). Non-enzymatic.
(4) (S)-1-Pyrroline-5-carboxylate => L-Proline. L-Proline + NADP+ <=> (S)-1-Pyrroline-5-carboxylate + NADPH + H+ (R01251, EC 1.5.1.2). Catalysed by pyrroline-5-carboxylate reductase: proC (LH407_08895).

Arginine biosynthesis, ornithine => arginine (module M00844, complete in this genome)
(1) Carbamoyl phosphate + L-Ornithine => L-Citrulline. Carbamoyl phosphate + L-Ornithine <=> Orthophosphate + L-Citrulline (R01398, EC 2.1.3.3). Catalysed by ornithine carbamoyltransferase: argF (LH407_01500).
(2) L-Citrulline + L-Aspartate => N-(L-Arginino)succinate. ATP + L-Citrulline + L-Aspartate <=> AMP + Diphosphate + N-(L-Arginino)succinate (R01954, EC 6.3.4.5). Catalysed by argininosuccinate synthase: argG (LH407_00845).
(3) N-(L-Arginino)succinate => L-Arginine + Fumarate. N-(L-Arginino)succinate <=> Fumarate + L-Arginine (R01086, EC 4.3.2.1). Catalysed by argininosuccinate lyase: argH (LH407_01490).

Methionine biosynthesis, aspartate => homoserine => methionine (module M00017, partly present)
(1) L-Aspartate => 4-Phospho-L-aspartate. Reaction R00480 (LH407_09755), as in step 1 of module M00016.
(2) 4-Phospho-L-aspartate => L-Aspartate 4-semialdehyde. Reaction R02291 (LH407_09760), as in step 2 of module M00016.
(3) L-Aspartate 4-semialdehyde => L-Homoserine. Reaction R01773 (LH407_02395), as in step 3 of module M00018. Alternatively: Reaction R01775 (LH407_02395), as in step 3 of module M00018.
(4) L-Homoserine => O-Succinyl-L-homoserine. Succinyl-CoA + L-Homoserine <=> CoA + O-Succinyl-L-homoserine (R01777, EC 2.3.1.46). Catalysed by homoserine O-acetyltransferase/O-succinyltransferase: LH407_02545.
(5) O-Succinyl-L-homoserine => L-Cystathionine. O-Succinyl-L-homoserine + L-Cysteine <=> L-Cystathionine + Succinate (R03260, EC 2.5.1.48). Catalysed by cystathionine gamma-synthase: LH407_09560.
(6) From the product of step 3: L-Homoserine => O-Phospho-L-homoserine. Reaction R01771 (thrB), as in step 4 of module M00018.
(7) O-Phospho-L-homoserine => L-Cystathionine. Reaction R13363. No gene is listed for this step.
(8) L-Cystathionine => L-Homocysteine. Reaction R01286. No gene is listed for this step.
(9) L-Homocysteine => L-Methionine. 5-Methyltetrahydropteroyltri-L-glutamate + L-Homocysteine <=> Tetrahydropteroyltri-L-glutamate + L-Methionine (R04405, EC 2.1.1.14). Catalysed by 5-methyltetrahydropteroyltriglutamate--homocysteine methyltransferase: metE (LH407_01620).

Shikimate pathway, phosphoenolpyruvate + erythrose-4P => chorismate (module M00022, partly present)
(1) Phosphoenolpyruvate + D-Erythrose 4-phosphate => 2-Dehydro-3-deoxy-D-arabino-heptonate 7-phosphate. Phosphoenolpyruvate + D-Erythrose 4-phosphate + H2O <=> 2-Dehydro-3-deoxy-D-arabino-heptonate 7-phosphate + Orthophosphate (R01826, EC 2.5.1.54). Catalysed by 3-deoxy-7-phosphoheptulonate synthase: LH407_01050.
(2) 2-Dehydro-3-deoxy-D-arabino-heptonate 7-phosphate => 3-Dehydroquinate. 2-Dehydro-3-deoxy-D-arabino-heptonate 7-phosphate <=> 3-Dehydroquinate + Orthophosphate (R03083, EC 4.2.3.4). Catalysed by 3-dehydroquinate synthase: aroB (LH407_00135).
(3) 3-Dehydroquinate => 3-Dehydroshikimate. 3-Dehydroquinate <=> 3-Dehydroshikimate + H2O (R03084, EC 4.2.1.10). Catalysed by 3-dehydroquinate dehydratase II: LH407_00140.
(4) 3-Dehydroshikimate => Shikimate. Reaction R02413. No gene is listed for this step.
(5) Shikimate => Shikimate 3-phosphate. ATP + Shikimate <=> ADP + Shikimate 3-phosphate (R02412, EC 2.7.1.71). Catalysed by shikimate kinase: LH407_00130.
(6) Shikimate 3-phosphate => 5-O-(1-Carboxyvinyl)-3-phosphoshikimate. Phosphoenolpyruvate + Shikimate 3-phosphate <=> Orthophosphate + 5-O-(1-Carboxyvinyl)-3-phosphoshikimate (R03460, EC 2.5.1.19). Catalysed by 3-phosphoshikimate 1-carboxyvinyltransferase: aroA (LH407_02645).
(7) 5-O-(1-Carboxyvinyl)-3-phosphoshikimate => Chorismate. 5-O-(1-Carboxyvinyl)-3-phosphoshikimate <=> Chorismate + Orthophosphate (R01714, EC 4.2.3.5). Catalysed by chorismate synthase: aroC (LH407_00125).

Tryptophan biosynthesis, chorismate => tryptophan (module M00023, partly present)
(1) Chorismate => Anthranilate. Chorismate + Ammonia <=> Anthranilate + Pyruvate + H2O (R00985, EC 4.1.3.27). Catalysed by anthranilate synthase component I: LH407_00275. Alternatively: Chorismate + L-Glutamine <=> Anthranilate + Pyruvate + L-Glutamate (R00986, EC 4.1.3.27). Catalysed by anthranilate synthase component I: LH407_00275.
(2) Anthranilate => N-(5-Phospho-D-ribosyl)anthranilate. N-(5-Phospho-D-ribosyl)anthranilate + Diphosphate <=> Anthranilate + 5-Phospho-alpha-D-ribose 1-diphosphate (R01073, EC 2.4.2.18). Catalysed by anthranilate phosphoribosyltransferase: trpD (LH407_00860).
(3) N-(5-Phospho-D-ribosyl)anthranilate <=> 1-(2-Carboxyphenylamino)-1-deoxy-D-ribulose 5-phosphate (R03509, EC 5.3.1.24). Catalysed by phosphoribosyl isomerase A: priA.
(4) 1-(2-Carboxyphenylamino)-1-deoxy-D-ribulose 5-phosphate => Indoleglycerol phosphate. 1-(2-Carboxyphenylamino)-1-deoxy-D-ribulose 5-phosphate <=> Indoleglycerol phosphate + CO2 + H2O (R03508, EC 4.1.1.48). Catalysed by indole-3-glycerol phosphate synthase: trpC (LH407_00290).
(5) Indoleglycerol phosphate => L-Tryptophan. L-Serine + Indoleglycerol phosphate <=> L-Tryptophan + D-Glyceraldehyde 3-phosphate + H2O (R02722, EC 4.2.1.20). Catalysed by tryptophan synthase alpha chain: trpA (LH407_00300); tryptophan synthase beta chain: trpB (LH407_00295).

Phenylalanine biosynthesis, chorismate => phenylpyruvate => phenylalanine (module M00024, partly present)
(1) Chorismate <=> Prephenate (R01715, EC 5.4.99.5). Catalysed by chorismate mutase: LH407_06630.
(2) Prephenate => Phenylpyruvate. Prephenate <=> Phenylpyruvate + H2O + CO2 (R01373, EC 4.2.1.51). Catalysed by prephenate dehydratase: pheA (LH407_08230).
(3) Phenylpyruvate => L-Phenylalanine. L-Phenylalanine + 2-Oxoglutarate <=> Phenylpyruvate + L-Glutamate (R00694, EC 2.6.1.1, 2.6.1.9). Catalysed by aspartate aminotransferase: LH407_09340, LH407_13435; histidinol-phosphate aminotransferase: LH407_01605, LH407_07150.

Tyrosine biosynthesis, chorismate => HPP => tyrosine (module M00025, partly present)
(1) Chorismate => Prephenate. Reaction R01715 (LH407_06630), as in step 1 of module M00024.
(2) Prephenate => 3-(4-Hydroxyphenyl)pyruvate. Prephenate + NAD+ <=> 3-(4-Hydroxyphenyl)pyruvate + CO2 + NADH + H+ (R01728, EC 1.3.1.12). Catalysed by prephenate dehydrogenase: LH407_01385.
(3) 3-(4-Hydroxyphenyl)pyruvate => L-Tyrosine. L-Tyrosine + 2-Oxoglutarate <=> 3-(4-Hydroxyphenyl)pyruvate + L-Glutamate (R00734, EC 2.6.1.1, 2.6.1.9). Catalysed by aspartate aminotransferase: LH407_09340, LH407_13435; histidinol-phosphate aminotransferase: LH407_01605, LH407_07150.

Isoleucine biosynthesis, pyruvate => 2-oxobutanoate (module M00535, partly present)
(1) Pyruvate => (R)-2-Methylmalate. Reaction R07399. No gene is listed for this step.
(2) (R)-2-Methylmalate => 2-Methylmaleate. (R)-2-Methylmalate <=> 2-Methylmaleate + H2O (R03896, EC 4.2.1.35). Catalysed by 3-isopropylmalate/(R)-2-methylmalate dehydratase large subunit: leuC (LH407_11755); 3-isopropylmalate/(R)-2-methylmalate dehydratase small subunit: leuD (LH407_11760).
(3) 2-Methylmaleate => D-erythro-3-Methylmalate. 2-Methylmaleate + H2O <=> D-erythro-3-Methylmalate (R03898, EC 4.2.1.35). Catalysed by 3-isopropylmalate/(R)-2-methylmalate dehydratase large subunit: leuC; 3-isopropylmalate/(R)-2-methylmalate dehydratase small subunit: leuD.
(4) D-erythro-3-Methylmalate => 2-Oxobutanoate. 2-Oxobutanoate + CO2 + NADH + H+ <=> D-erythro-3-Methylmalate + NAD+ (R00994, EC 1.1.1.85). Catalysed by 3-isopropylmalate dehydrogenase: LH407_11560.

Formaldehyde assimilation, ribulose monophosphate pathway (module M00345, partly present)
(1) D-Ribulose 5-phosphate + Formaldehyde <=> D-arabino-Hex-3-ulose 6-phosphate. Reaction R05338. No gene is listed for this step.
(2) D-arabino-Hex-3-ulose 6-phosphate <=> D-Fructose 6-phosphate. Reaction R05339. No gene is listed for this step.
(3) D-Fructose 6-phosphate <=> D-Fructose 1,6-bisphosphate. ATP + D-Fructose 6-phosphate <=> ADP + D-Fructose 1,6-bisphosphate (R00756, EC 2.7.1.11). Catalysed by ATP-dependent phosphofructokinase / diphosphate-dependent phosphofructokinase: LH407_07930.
(4) D-Fructose 1,6-bisphosphate <=> D-Glyceraldehyde 3-phosphate. D-Fructose 1,6-bisphosphate <=> Glycerone phosphate + D-Glyceraldehyde 3-phosphate (R01068, EC 4.1.2.13). Catalysed by fructose-bisphosphate aldolase, class II: fbaA (LH407_03345).

Further reactions
- N-Acetyl-L-citrulline => L-Citrulline. N-Acetyl-L-citrulline + H2O <=> Acetate + L-Citrulline (R09107, EC 3.5.1.16). Catalysed by acetylornithine deacetylase: LH407_13870.
- L-Threonine => 2-Oxobutanoate. L-Threonine <=> 2-Oxobutanoate + Ammonia (R00996, EC 4.3.1.19). Catalysed by threonine dehydratase: ilvA (LH407_03450).
- L-Methionine => S-Adenosyl-L-methionine. Orthophosphate + Diphosphate + S-Adenosyl-L-methionine <=> ATP + L-Methionine + H2O (R00177, EC 2.5.1.6). Catalysed by S-adenosylmethionine synthetase: metK (LH407_00225).
- L-Arginine => L-Ornithine + Urea. L-Arginine + H2O <=> L-Ornithine + Urea (R00551, EC 3.5.3.1). Catalysed by arginase: LH407_02450.
- L-Arogenate => L-Phenylalanine. L-Arogenate <=> L-Phenylalanine + H2O + CO2 (R00691, EC 4.2.1.51). Catalysed by prephenate dehydratase: pheA.
- L-Serine + L-Homocysteine => L-Cystathionine. L-Serine + L-Homocysteine <=> L-Cystathionine + H2O (R01290, EC 4.2.1.22). Catalysed by cystathionine beta-synthase: LH407_09555.
- D-Ribose 5-phosphate => 5-Phospho-alpha-D-ribose 1-diphosphate. ATP + D-Ribose 5-phosphate <=> AMP + 5-Phospho-alpha-D-ribose 1-diphosphate (R01049, EC 2.7.6.1). Catalysed by ribose-phosphate pyrophosphokinase: LH407_03700.
- 3-Methyl-2-oxobutanoic acid => alpha-Isopropylmalate. alpha-Isopropylmalate + CoA <=> Acetyl-CoA + 3-Methyl-2-oxobutanoic acid + H2O (R01213, EC 2.3.3.13). Catalysed by 2-isopropylmalate synthase: leuA (LH407_13550).
- alpha-Isopropylmalate => (2R,3S)-3-Isopropylmalate. (2R,3S)-3-Isopropylmalate <=> alpha-Isopropylmalate (R10170, EC 4.2.1.33). Catalysed by 3-isopropylmalate/(R)-2-methylmalate dehydratase large subunit: leuC; 3-isopropylmalate/(R)-2-methylmalate dehydratase small subunit: leuD.
- (2R,3S)-3-Isopropylmalate => 4-Methyl-2-oxopentanoate. (2R,3S)-3-Isopropylmalate + NAD+ <=> 4-Methyl-2-oxopentanoate + CO2 + NADH + H+ (R10052, EC 1.1.1.85). Catalysed by 3-isopropylmalate dehydrogenase: LH407_11560.
- L-Aspartate <=> Oxaloacetate. L-Aspartate + 2-Oxoglutarate <=> Oxaloacetate + L-Glutamate (R00355, EC 2.6.1.1). Catalysed by aspartate aminotransferase: LH407_09340, LH407_13435.
- L-Glutamate => L-Glutamine. ATP + L-Glutamate + Ammonia <=> ADP + Orthophosphate + L-Glutamine (R00253, EC 6.3.1.2). Catalysed by glutamine synthetase: LH407_11055, LH407_13945, glnA (LH407_13960).
- L-Glutamine => L-Glutamate. 2 L-Glutamate + NADP+ <=> L-Glutamine + 2-Oxoglutarate + NADPH + H+ (R00114, EC 1.4.1.13). Catalysed by glutamate synthase (NADPH) large chain: gltB (LH407_00310); glutamate synthase (NADPH) small chain: LH407_00315.
- L-Threonine <=> Glycine. L-Threonine <=> Glycine + Acetaldehyde (R00751, EC 4.1.2.48). Catalysed by threonine aldolase: LH407_06690.
- Glycine <=> L-Serine. 5,10-Methylenetetrahydrofolate + Glycine + H2O <=> Tetrahydrofolate + L-Serine (R00945, EC 2.1.2.1). Catalysed by glycine hydroxymethyltransferase: LH407_05050.
- L-Serine => Pyruvate. L-Serine <=> Pyruvate + Ammonia (R00220, EC 4.3.1.17, 4.3.1.19). Catalysed by L-serine dehydratase: LH407_04660; threonine dehydratase: ilvA.
- (S)-1-Pyrroline-5-carboxylate => L-Proline. L-Proline + NAD+ <=> (S)-1-Pyrroline-5-carboxylate + NADH + H+ (R01248, EC 1.5.1.2). Catalysed by pyrroline-5-carboxylate reductase: proC.
- L-Histidinol => L-Histidine. L-Histidinol + 2 NAD+ + H2O <=> L-Histidine + 2 NADH + 2 H+ (R01158, EC 1.1.1.23). Catalysed by histidinol dehydrogenase: hisD.
- L-Leucine <=> 4-Methyl-2-oxopentanoate. L-Leucine + 2-Oxoglutarate <=> 4-Methyl-2-oxopentanoate + L-Glutamate (R01090, EC 2.6.1.42). Catalysed by branched-chain amino acid aminotransferase: LH407_11565.

Modules complete in this genome
- Valine/isoleucine biosynthesis, pyruvate => valine / 2-oxobutanoate => isoleucine (M00019)
- Serine biosynthesis, glycerate-3P => serine (M00020)
- Histidine biosynthesis, PRPP => histidine (M00026)
- Ornithine biosynthesis, glutamate => ornithine (M00028)
- Citrate cycle, first carbon oxidation, oxaloacetate => 2-oxoglutarate (M00010)
- Glycolysis, core module involving three-carbon compounds (M00002)
- PRPP biosynthesis, ribose-5P => PRPP (M00005)
- Pentose phosphate pathway, non-oxidative phase, fructose-6P => ribose-5P (M00007)
- Proline biosynthesis, glutamate => proline (M00015)
- Lysine biosynthesis, succinyl-DAP pathway, aspartate => lysine (M00016)
- Threonine biosynthesis, aspartate => homoserine => threonine (M00018)
- Isoleucine biosynthesis, threonine => 2-oxobutanoate => isoleucine (M00570)
- Leucine biosynthesis, 2-oxoisovalerate => 2-oxoisocaproate (M00432)
- Arginine biosynthesis, ornithine => arginine (M00844)
